AGORA2 Streptococcus agalactiae 09mas018883: Transport, extracellular (part 2 of 3)
Organism: Streptococcus agalactiae 09mas018883
471 reactions and 125 genes.

- Diclofenac [cytosol] => Diclofenac [extracellular space]. beta-glucuronidase reaction product export Diclofenac, no gene assigned.
- Di-N-Desethylamiodarone Glucuronide Conjugate (DDEA_Glc) [extracellular space] => Di-N-Desethylamiodarone Glucuronide Conjugate (DDEA_Glc) [cytosol]. transport of D-Glucuronate Di-N-Desethylamiodarone Glucuronide Conjugate (DDEA_Glc), encoded by 1309806.3.696_58.peg.
- Di-N-Desethylamiodarone (DDEA) [cytosol] => Di-N-Desethylamiodarone (DDEA) [extracellular space]. beta-glucuronidase reaction product export Di-N-Desethylamiodarone (DDEA), no gene assigned.
- Desmethylastemozole Glucuronide [extracellular space] => Desmethylastemozole Glucuronide [cytosol]. transport of D-Glucuronate Desmethylastemozole Glucuronide, encoded by 1309806.3.696_58.peg.
- Desmethylastemizole [cytosol] => Desmethylastemizole [extracellular space]. beta-glucuronidase reaction product export Desmethylastemizole, no gene assigned.
- ATP [cytosol] + Gemcitabine [extracellular space] + H2O [cytosol] => ADP [cytosol] + Gemcitabine [cytosol] + H+ [cytosol] + phosphate [cytosol]. Gemcitabine (2,2-difluorodeoxycytidine) Purine nucleoside ABC transporter, encoded by 1309806.3.918_23.peg or 1309806.3.924_22.peg or 1309806.3.925_23.peg or 1309806.3.926_24.peg or 1309806.3.927_25.peg.
- 2,2-Difluorodeoxyuridine [cytosol] => 2,2-Difluorodeoxyuridine [extracellular space]. 2,2-Difluorodeoxyuridine export, encoded by 1309806.3.918_23.peg or 1309806.3.924_22.peg or 1309806.3.925_23.peg or 1309806.3.926_24.peg or 1309806.3.927_25.peg.
- Digoxin 16-Glucuronide [extracellular space] => Digoxin 16-Glucuronide [cytosol]. transport of D-Glucuronate Digoxin 16-Glucuronide, encoded by 1309806.3.696_58.peg.
- Digoxin [cytosol] => Digoxin [extracellular space]. beta-glucuronidase reaction product export Digoxin, no gene assigned.
- Deleobuvir Glucuronide [extracellular space] => Deleobuvir Glucuronide [cytosol]. transport of D-Glucuronate Deleobuvir Glucuronide, encoded by 1309806.3.696_58.peg.
- Deleobuvir [cytosol] => Deleobuvir [extracellular space]. beta-glucuronidase reaction product export Deleobuvir, no gene assigned.
- 5-O-Desmethyl Donepezil [cytosol] => 5-O-Desmethyl Donepezil [extracellular space]. beta-glucuronidase reaction product export 5-O-Desmethyl Donepezil, no gene assigned.
- 6-O-Desmethyldonepezil [cytosol] => 6-O-Desmethyldonepezil [extracellular space]. beta-glucuronidase reaction product export 6-O-Desmethyldonepezil, no gene assigned.
- Donepezil Metabolite M11 [extracellular space] => Donepezil Metabolite M11 [cytosol]. transport of D-Glucuronate Donepezil Metabolite M11, encoded by 1309806.3.696_58.peg.
- Donepezil Metabolite M12 [extracellular space] => Donepezil Metabolite M12 [cytosol]. transport of D-Glucuronate Donepezil Metabolite M12, encoded by 1309806.3.696_58.peg.
- Donepezil Metabolite M13 [extracellular space] => Donepezil Metabolite M13 [cytosol]. transport of D-Glucuronate Donepezil Metabolite M13, encoded by 1309806.3.696_58.peg.
- Donepezil Metabolite M14 [extracellular space] => Donepezil Metabolite M14 [cytosol]. transport of D-Glucuronate Donepezil Metabolite M14, encoded by 1309806.3.696_58.peg.
- Donepezil Metabolite M9 [cytosol] => Donepezil Metabolite M9 [extracellular space]. beta-glucuronidase reaction product export Donepezil Metabolite M9, no gene assigned.
- Etravarine Dihydroxylated Glucuronide [extracellular space] => Etravarine Dihydroxylated Glucuronide [cytosol]. transport of D-Glucuronate Etravarine Dihydroxylated Glucuronide, encoded by 1309806.3.696_58.peg.
- Etravarine Dihydroxylated (M4, M5, M6) [cytosol] => Etravarine Dihydroxylated (M4, M5, M6) [extracellular space]. beta-glucuronidase reaction product export Etravarine Dihydroxylated (M4  M5  M6), no gene assigned.
- Dihydroxyvoriconazole Glucuronide [extracellular space] => Dihydroxyvoriconazole Glucuronide [cytosol]. transport of D-Glucuronate Dihydroxyvoriconazole Glucuronide, encoded by 1309806.3.696_58.peg.
- Dihydroxyvoriconazole [cytosol] => Dihydroxyvoriconazole [extracellular space]. beta-glucuronidase reaction product export Dihydroxyvoriconazole, no gene assigned.
- ATP [cytosol] + 2-deoxy-D-ribose [extracellular space] + H2O [cytosol] => ADP [cytosol] + 2-deoxy-D-ribose [cytosol] + H+ [cytosol] + phosphate [cytosol]. Deoxyribose transport via ABC system, encoded by BSA_RS00815 and BSA_RS00825 and BSA_RS00820 and BSA_RS00830.
- Dextrorphan O-Glucuronide [extracellular space] => Dextrorphan O-Glucuronide [cytosol]. transport of D-Glucuronate Dextrorphan O-Glucuronide, encoded by 1309806.3.696_58.peg.
- Dextrorphan [cytosol] => Dextrorphan [extracellular space]. beta-glucuronidase reaction product export Dextrorphan, no gene assigned.
- H+ [extracellular space] + D-lactate [extracellular space] <=> H+ [cytosol] + D-lactate [cytosol]. D-Lactate Transport via Proton Symport, no gene assigned.
- Efavirenz Glucuronide [extracellular space] => Efavirenz Glucuronide [cytosol]. transport of D-Glucuronate Efavirenz Glucuronide, encoded by 1309806.3.696_58.peg.
- Efavirenz [cytosol] => Efavirenz [extracellular space]. beta-glucuronidase reaction product export Efavirenz, no gene assigned.
- Eltrombopag Glucuronide (M2) [extracellular space] => Eltrombopag Glucuronide (M2) [cytosol]. transport of D-Glucuronate Eltrombopag Glucuronide (M2), encoded by 1309806.3.696_58.peg.
- Eltrombopag M3 (Glucuronide Conjugate) [extracellular space] => Eltrombopag M3 (Glucuronide Conjugate) [cytosol]. transport of D-Glucuronate Eltrombopag M3 (Glucuronide Conjugate), encoded by 1309806.3.696_58.peg.
- Eltrombopag M4 (Glucuronide Conjugate) [extracellular space] => Eltrombopag M4 (Glucuronide Conjugate) [cytosol]. transport of D-Glucuronate Eltrombopag M4 (Glucuronide Conjugate), encoded by 1309806.3.696_58.peg.
- Eltrombopag [cytosol] => Eltrombopag [extracellular space]. beta-glucuronidase reaction product export Eltrombopag, no gene assigned.
- Estradiol c [cytosol] => Estradiol c [extracellular space]. beta-glucuronidase reaction product export estradiol, no gene assigned.
- 17beta-estradiol 3-glucosiduronic acid [extracellular space] => 17beta-estradiol 3-glucosiduronic acid [cytosol]. Transport of estradiol-17-glucuronide, encoded by 1309806.3.696_58.peg.
- Estriol c [cytosol] => Estriol c [extracellular space]. beta-glucuronidase reaction product export estriol, no gene assigned.
- Estrone cytosol [cytosol] => Estrone cytosol [extracellular space]. beta-glucuronidase reaction product export estrone, no gene assigned.
- estrone 3-glucosiduronic acid [extracellular space] => estrone 3-glucosiduronic acid [cytosol]. Transport of Estrone-3-glucuronide, encoded by 1309806.3.696_58.peg.
- Ethanol [extracellular space] + H+ [extracellular space] <=> Ethanol [cytosol] + H+ [cytosol]. ethanol reversible transport via proton symport, no gene assigned.
- Ezetimibe Glucuronide [extracellular space] => Ezetimibe Glucuronide [cytosol]. transport of D-Glucuronate Ezetimibe Glucuronide, encoded by 1309806.3.696_58.peg.
- Ezetimibe [cytosol] => Ezetimibe [extracellular space]. beta-glucuronidase reaction product export Ezetimibe, no gene assigned.
- ATP [cytosol] + Fe2+ [extracellular space] + H2O [cytosol] => ADP [cytosol] + Fe2+ [cytosol] + H+ [cytosol] + phosphate [cytosol]. iron (II) transport via ABC system, no gene assigned.
- ATP [cytosol] + Fe3+ [extracellular space] + H2O [cytosol] => ADP [cytosol] + Fe3+ [cytosol] + H+ [cytosol] + phosphate [cytosol]. iron (III) transport via ABC system (EC 3.6.3.30), no gene assigned.
- ATP [cytosol] + Ferrichrome [extracellular space] + H2O [cytosol] => ADP [cytosol] + Ferrichrome [cytosol] + H+ [cytosol] + phosphate [cytosol]. Ferrichrome transport via ABC module, encoded by unknown genes and BSA_RS05295) or unknown genes and (BSA_RS05305 or BSA_RS07265) and unknown gene).
- ATP [cytosol] + 2 Citrate [extracellular space] + Fe3+ [extracellular space] + H2O [cytosol] => ADP [cytosol] + 2 Citrate [cytosol] + Fe3+ [cytosol] + H+ [cytosol] + phosphate [cytosol]. iron (III) dicitrate transport via ABC system, encoded by BSA_RS05310.
- ATP [cytosol] + Folate [cytosol] + H2O [cytosol] => ADP [cytosol] + Folate [extracellular space] + H+ [cytosol] + phosphate [cytosol]. Folate Transport by ABCa11, encoded by 1309806.3.2066_27.peg.
- Formate [extracellular space] <=> Formate [cytosol]. formate transport via diffusion, no gene assigned.
- D-Fructose [extracellular space] + Phosphoenolpyruvate [cytosol] => D-Fructose 1-phosphate [cytosol] + Pyruvate [cytosol]. D-fructose transport via PEP:Pyr PTS, encoded by BSA_RS07010 and BSA_RS07010 and unknown gene and (BSA_RS08890 or BSA_RS07010) and BSA_RS04465.
- fluvstatin-glucuronide [extracellular space] => fluvstatin-glucuronide [cytosol]. transport of D-Glucuronate fluvstatin-glucuronide, encoded by 1309806.3.696_58.peg.
- des-isopropyl-dihydro-fluvastatin-tetranor-glucuronide [extracellular space] => des-isopropyl-dihydro-fluvastatin-tetranor-glucuronide [cytosol]. transport of D-Glucuronate des-isopropyl-dihydro-fluvastatin-tetranor-glucuronide, encoded by 1309806.3.696_58.peg.
- des-isopropyl-dihydro-fluvastatin-tetranor [cytosol] => des-isopropyl-dihydro-fluvastatin-tetranor [extracellular space]. beta-glucuronidase reaction product export des-isopropyl-dihydro-fluvastatin-tetranor, no gene assigned.
- fluvastatin [cytosol] => fluvastatin [extracellular space]. beta-glucuronidase reaction product export fluvastatin, no gene assigned.
- galactitol [extracellular space] + Phosphoenolpyruvate [cytosol] => Galactitol 1-phosphate [cytosol] + Pyruvate [cytosol]. Galactitol transport via PEP:Pyr PTS, encoded by unknown genes and BSA_RS04465 and BSA_RS09230.
- ATP [cytosol] + D-Galactose [extracellular space] + H2O [cytosol] => ADP [cytosol] + D-Galactose [cytosol] + H+ [cytosol] + phosphate [cytosol]. D-galactose transport via ABC system (EC 3.6.3.17), no gene assigned.
- D-Glucosamine [extracellular space] + Phosphoenolpyruvate [cytosol] => D-Glucosamine 6-phosphate [cytosol] + Pyruvate [cytosol]. D-glucosamine transport via PEP:Pyr PTS, encoded by unknown gene and BSA_RS04465.
- ATP [cytosol] + gamma-butyrobetaine [extracellular space] + H2O [cytosol] => ADP [cytosol] + gamma-butyrobetaine [cytosol] + H+ [cytosol] + phosphate [cytosol]. gbbtn[c] ABC transport, encoded by BSA_RS09190 and BSA_RS09195 and BSA_RS09190.
- glycolaldehyde [extracellular space] <=> glycolaldehyde [cytosol]. Glycoaldehydye reversible transport, no gene assigned.
- glucuronide-conjugate of 3-methoxy-acetaminophen [extracellular space] => glucuronide-conjugate of 3-methoxy-acetaminophen [cytosol]. transport of D-Glucuronate glucuronide-conjugate of 3-methoxy-acetaminophen, encoded by 1309806.3.696_58.peg.
- D-glucuronate [extracellular space] + H+ [extracellular space] <=> D-glucuronate [cytosol] + H+ [cytosol]. glucuronate transport in via proton symport, no gene assigned.
- ATP [cytosol] + D-glucose [extracellular space] + H2O [cytosol] => ADP [cytosol] + D-glucose [cytosol] + H+ [cytosol] + phosphate [cytosol]. D-glucose transport via ABC system (EC 3.6.3.17), encoded by BSA_RS09560.
- D-glucose [extracellular space] + Phosphoenolpyruvate [cytosol] => D-Glucose 6-phosphate [cytosol] + Pyruvate [cytosol]. D-glucose transport via PEP:Pyr PTS, encoded by unknown genes and BSA_RS04465 and unknown gene) or (BSA_RS09735 and BSA_RS09735).
- ATP [cytosol] + L-glutamine [extracellular space] + H2O [cytosol] => ADP [cytosol] + L-glutamine [cytosol] + H+ [cytosol] + phosphate [cytosol]. L-glutamine transport via ABC system (EC 3.6.3.21), encoded by 1309806.3.1451_24.peg.
- Galantamine Glucuronide [extracellular space] => Galantamine Glucuronide [cytosol]. transport of D-Glucuronate Galantamine Glucuronide, encoded by 1309806.3.696_58.peg.
- Galantamine [cytosol] => Galantamine [extracellular space]. beta-glucuronidase reaction product export Galantamine, no gene assigned.
- L-glutamate [extracellular space] + H+ [extracellular space] <=> L-glutamate [cytosol] + H+ [cytosol]. L-glutamate transport via proton symport, reversible, no gene assigned.
- ATP [cytosol] + Glycyl-L-asparagine [extracellular space] + H2O [cytosol] => ADP [cytosol] + Glycyl-L-asparagine [cytosol] + H+ [cytosol] + phosphate [cytosol]. Glycyl-L-asparagine transport via ABC system, encoded by BSA_RS01000 or (BSA_RS00990 or BSA_RS07830) or (BSA_RS07825 or BSA_RS00995) or (BSA_RS00980 or BSA_RS05155).
- ATP [cytosol] + Glycyl-L-aspartate [extracellular space] + H2O [cytosol] => ADP [cytosol] + Glycyl-L-aspartate [cytosol] + H+ [cytosol] + phosphate [cytosol]. Glycyl-L-aspartate transport via ABC system, encoded by BSA_RS01000 or (BSA_RS00990 or BSA_RS07830) or (BSA_RS07825 or BSA_RS00995) or (BSA_RS05155 or BSA_RS00980).
- ATP [cytosol] + glycine betaine [extracellular space] + H2O [cytosol] => ADP [cytosol] + glycine betaine [cytosol] + H+ [cytosol] + phosphate [cytosol]. Glycine betaine transport via ABC system, encoded by (BSA_RS09190 and BSA_RS09195 and BSA_RS09190) or BSA_RS10410 or BSA_RS10415 or BSA_RS09195.
- Glycerol 3-phosphate [extracellular space] + H+ [extracellular space] <=> Glycerol 3-phosphate [cytosol] + H+ [cytosol]. glycerol-3-phosphate transport in via proton symport, encoded by BSA_RS07470.
- ATP [cytosol] + Gly-Cys [extracellular space] + H2O [cytosol] => ADP [cytosol] + Gly-Cys [cytosol] + H+ [cytosol] + phosphate [cytosol]. Gly-Cys ABC transporter, encoded by BSA_RS01000 or (BSA_RS07830 or BSA_RS00990) or (BSA_RS00995 or BSA_RS07825) or (BSA_RS05155 or BSA_RS00980).
- Glycerol [cytosol] <=> Glycerol [extracellular space]. Glycerol Transport via Channel, encoded by BSA_RS01730 or BSA_RS08430.
- ATP [cytosol] + Glycyl-L-glutamine [extracellular space] + H2O [cytosol] => ADP [cytosol] + Glycyl-L-glutamine [cytosol] + H+ [cytosol] + phosphate [cytosol]. Glycyl-L-glutamine transport via ABC system, encoded by BSA_RS01000 or (BSA_RS07830 or BSA_RS00990) or (BSA_RS00995 or BSA_RS07825) or (BSA_RS05155 or BSA_RS00980).
- ATP [cytosol] + Glycyl-L-glutamate [extracellular space] + H2O [cytosol] => ADP [cytosol] + Glycyl-L-glutamate [cytosol] + H+ [cytosol] + phosphate [cytosol]. Glycyl-L-glutamate transport via ABC system, encoded by BSA_RS01000 or (BSA_RS07830 or BSA_RS00990) or (BSA_RS07825 or BSA_RS00995) or (BSA_RS00980 or BSA_RS05155).
- Glycylleucine [extracellular space] + H+ [extracellular space] => Glycylleucine [cytosol] + H+ [cytosol]. Transport of Glycylleucine by the Apical Pept1 Amino Acid Transporters, encoded by BSA_RS01000 or (BSA_RS07830 or BSA_RS00990) or (BSA_RS00995 or BSA_RS07825) or (BSA_RS05155 or BSA_RS00980).
- ATP [cytosol] + Glycyl-L-methionine [extracellular space] + H2O [cytosol] => ADP [cytosol] + Glycyl-L-methionine [cytosol] + H+ [cytosol] + phosphate [cytosol]. Glycyl-L-methionine transport via ABC system, encoded by BSA_RS01000 or (BSA_RS00990 or BSA_RS07830) or (BSA_RS07825 or BSA_RS00995) or (BSA_RS05155 or BSA_RS00980).
- ATP [cytosol] + Glycylphenylalanine [extracellular space] + H2O [cytosol] => ADP [cytosol] + Glycylphenylalanine [cytosol] + H+ [cytosol] + phosphate [cytosol]. Glycyl-L-phenylalanine transport via ABC system, encoded by BSA_RS01000 or (BSA_RS07830 or BSA_RS00990) or (BSA_RS07825 or BSA_RS00995) or (BSA_RS00980 or BSA_RS05155).
- ATP [cytosol] + Glycylproline [extracellular space] + H2O [cytosol] => ADP [cytosol] + Glycylproline [cytosol] + H+ [cytosol] + phosphate [cytosol]. Glycyl-L-proline transport via ABC system, encoded by BSA_RS01000 or (BSA_RS00990 or BSA_RS07830) or (BSA_RS00995 or BSA_RS07825) or (BSA_RS05155 or BSA_RS00980).
- ATP [cytosol] + Glycyl-L-tyrosine [extracellular space] + H2O [cytosol] => ADP [cytosol] + Glycyl-L-tyrosine [cytosol] + H+ [cytosol] + phosphate [cytosol]. Glycyl-L-tyrosine transport via ABC system, encoded by BSA_RS01000 or (BSA_RS00990 or BSA_RS07830) or (BSA_RS07825 or BSA_RS00995) or (BSA_RS00980 or BSA_RS05155).
- Gemfibrozil 1-O-Beta-Glucuronide [extracellular space] => Gemfibrozil 1-O-Beta-Glucuronide [cytosol]. transport of D-Glucuronate Gemfibrozil 1-O-Beta-Glucuronide, encoded by 1309806.3.696_58.peg.
- M3 Glucuronide [extracellular space] => M3 Glucuronide [cytosol]. transport of D-Glucuronate M3 Glucuronide, encoded by 1309806.3.696_58.peg.
- Gemfibrozil M3 (Benzoic Acid Metabolite) [cytosol] => Gemfibrozil M3 (Benzoic Acid Metabolite) [extracellular space]. beta-glucuronidase reaction product export Gemfibrozil M3 (Benzoic Acid Metabolite), no gene assigned.
- M2 Glucuronide [extracellular space] => M2 Glucuronide [cytosol]. transport of D-Glucuronate M2 Glucuronide, encoded by 1309806.3.696_58.peg.
- Gemfibrozil M2 (Benzyl Alcohol Metabolite) [cytosol] => Gemfibrozil M2 (Benzyl Alcohol Metabolite) [extracellular space]. beta-glucuronidase reaction product export Gemfibrozil M2 (Benzyl Alcohol Metabolite), no gene assigned.
- M1 Glucuronide [extracellular space] => M1 Glucuronide [cytosol]. transport of D-Glucuronate M1 Glucuronide, encoded by 1309806.3.696_58.peg.
- Gemfibrozil M1 (4-Ring Hydroxylated Metabolite) [cytosol] => Gemfibrozil M1 (4-Ring Hydroxylated Metabolite) [extracellular space]. beta-glucuronidase reaction product export Gemfibrozil M1 (4-Ring Hydroxylated Metabolite), no gene assigned.
- Gemfibrozil [cytosol] => Gemfibrozil [extracellular space]. beta-glucuronidase reaction product export Gemfibrozil, no gene assigned.
- glucuronide-thiomethyl-acetaminophen conjugate [extracellular space] => glucuronide-thiomethyl-acetaminophen conjugate [cytosol]. transport of D-Glucuronate glucuronide-thiomethyl-acetaminophen conjugate, encoded by 1309806.3.696_58.peg.
- H2O [extracellular space] <=> H2O [cytosol]. H2O Transport via Diffusion, no gene assigned.
- ATP [cytosol] + H2O [cytosol] + Protoheme [extracellular space] => ADP [cytosol] + H+ [cytosol] + Protoheme [cytosol] + phosphate [cytosol]. Heme transport via ABC system (EC 3.6.3.41), no gene assigned.
- L-histidine [cytosol] <=> L-histidine [extracellular space]. Transport of L-Histidine by Y+ Transporter, encoded by 1309806.3.1464_16.peg.
- 4-Amino-5-hydroxymethyl-2-methylpyrimidine [extracellular space] + ATP [cytosol] + H2O [cytosol] => 4-Amino-5-hydroxymethyl-2-methylpyrimidine [cytosol] + ADP [cytosol] + H+ [cytosol] + phosphate [cytosol]. Hydroxymethylpyrimidine transport via ABC, encoded by 1309806.3.101.peg.
- Hesperetin 3,7-Diglucuronide [extracellular space] => Hesperetin 3,7-Diglucuronide [cytosol]. transport of D-Glucuronate Hesperetin 3 7-Diglucuronide, encoded by 1309806.3.696_58.peg.
- Hesperetin 3-O-Glucuronide 7-Sulfate [extracellular space] => Hesperetin 3-O-Glucuronide 7-Sulfate [cytosol]. transport of D-Glucuronate Hesperetin 3-O-Glucuronide 7-Sulfate, encoded by 1309806.3.696_58.peg.
- Hesperetin 3-O-Sulfate [cytosol] => Hesperetin 3-O-Sulfate [extracellular space]. beta-glucuronidase reaction product export Hesperetin 3-O-Sulfate, no gene assigned.
- Hesperetin 7-O-Glucuronide 3-Sulfate [extracellular space] => Hesperetin 7-O-Glucuronide 3-Sulfate [cytosol]. transport of D-Glucuronate Hesperetin 7-O-Glucuronide 3-Sulfate, encoded by 1309806.3.696_58.peg.
- Hesperetin 7-O-Sulfate [cytosol] => Hesperetin 7-O-Sulfate [extracellular space]. beta-glucuronidase reaction product export Hesperetin 7-O-Sulfate, no gene assigned.
- Hesperetin [cytosol] => Hesperetin [extracellular space]. beta-glucuronidase reaction product export Hesperetin, no gene assigned.
- ibuprofen acyl glucuronide [extracellular space] => ibuprofen acyl glucuronide [cytosol]. transport of D-Glucuronate ibuprofen acyl glucuronide, encoded by 1309806.3.696_58.peg.
- ibuprofen-S [cytosol] => ibuprofen-S [extracellular space]. beta-glucuronidase reaction product export ibuprofen-S, no gene assigned.
- ATP [cytosol] + H2O [cytosol] + L-isoleucine [extracellular space] => ADP [cytosol] + H+ [cytosol] + L-isoleucine [cytosol] + phosphate [cytosol]. L-isoleucine transport via ABC system, encoded by 1309806.3.1546.peg or 1309806.3.1547_25.peg or 1309806.3.1548_26.peg or 1309806.3.1549_23.peg or 1309806.3.1550_22.peg.
- H+ [extracellular space] + L-isoleucine [extracellular space] <=> H+ [cytosol] + L-isoleucine [cytosol]. L-isoleucine reversible transport via proton symport, encoded by BSA_RS08360 or BSA_RS07995.
- L-isoleucine [extracellular space] + Sodium [extracellular space] => L-isoleucine [cytosol] + Sodium [cytosol]. Transport of L-Isoleucine  via Sodium Symport, encoded by 1309806.3.1528_27.peg or 1309806.3.1601_27.peg.
- Indomethacin Glucuronide [extracellular space] => Indomethacin Glucuronide [cytosol]. transport of D-Glucuronate Indomethacin Glucuronide, encoded by 1309806.3.696_58.peg.
- Indomethacin [cytosol] => Indomethacin [extracellular space]. beta-glucuronidase reaction product export Indomethacin, no gene assigned.
- Indanyl Glucuronide M1 [extracellular space] => Indanyl Glucuronide M1 [cytosol]. transport of D-Glucuronate Indanyl Glucuronide M1, encoded by 1309806.3.696_58.peg.
- Indinavir [cytosol] => Indinavir [extracellular space]. beta-glucuronidase reaction product export Indinavir, no gene assigned.
- Isosorbide 5-Mononitrate 2-Beta-D-Glucuronide [extracellular space] => Isosorbide 5-Mononitrate 2-Beta-D-Glucuronide [cytosol]. transport of D-Glucuronate Isosorbide 5-Mononitrate 2-Beta-D-Glucuronide, encoded by 1309806.3.696_58.peg.
- Isosorbide 5-Mononitrate [cytosol] => Isosorbide 5-Mononitrate [extracellular space]. beta-glucuronidase reaction product export Isosorbide 5-Mononitrate, no gene assigned.
- Ketoprofen Glucuronide [extracellular space] => Ketoprofen Glucuronide [cytosol]. transport of D-Glucuronate Ketoprofen Glucuronide, encoded by 1309806.3.696_58.peg.
- Ketoprofen (2-(3-Benzoylphenyl)Propionic Acid) [cytosol] => Ketoprofen (2-(3-Benzoylphenyl)Propionic Acid) [extracellular space]. beta-glucuronidase reaction product export Ketoprofen (2-(3-Benzoylphenyl)Propionic Acid), no gene assigned.
- Lactose [extracellular space] + Phosphoenolpyruvate [cytosol] => Lactose 6-phosphate [cytosol] + Pyruvate [cytosol]. Lactose transport via PEP:Pyr PTS (EC 2.8.3.1), encoded by BSA_RS06590 or BSA_RS06595 or BSA_RS06590.
- ATP [cytosol] + H2O [cytosol] + L-leucine [extracellular space] => ADP [cytosol] + H+ [cytosol] + L-leucine [cytosol] + phosphate [cytosol]. L-leucine transport via ABC system, encoded by 1309806.3.1546.peg or 1309806.3.1547_25.peg or 1309806.3.1548_26.peg or 1309806.3.1549_23.peg or 1309806.3.1550_22.peg.
- H+ [extracellular space] + L-leucine [extracellular space] <=> H+ [cytosol] + L-leucine [cytosol]. L-leucine reversible transport via proton symport, encoded by BSA_RS07995 or BSA_RS08360.
- L-leucine [extracellular space] + Sodium [extracellular space] => L-leucine [cytosol] + Sodium [cytosol]. Transport of L-Leucine via Sodium Symport, encoded by 1309806.3.1528_27.peg or 1309806.3.1601_27.peg.
- Losartan-E3174/ losartan-M6 [cytosol] => Losartan-E3174/ losartan-M6 [extracellular space]. beta-glucuronidase reaction product export Losartan-E3174/ losartan-M6, no gene assigned.
- Losartan-N1-glucuronide [extracellular space] => Losartan-N1-glucuronide [cytosol]. transport of D-Glucuronate Losartan-N1-glucuronide, encoded by 1309806.3.696_58.peg.
- Losartan-M4 (glucuronide derivative) [extracellular space] => Losartan-M4 (glucuronide derivative) [cytosol]. transport of D-Glucuronate Losartan-M4 (glucuronide derivative), encoded by 1309806.3.696_58.peg.
- Losartan-N2-glucuronide / Losartan-M7 [extracellular space] => Losartan-N2-glucuronide / Losartan-M7 [cytosol]. transport of D-Glucuronate Losartan-N2-glucuronide / Losartan-M7, encoded by 1309806.3.696_58.peg.
- Losartan [cytosol] => Losartan [extracellular space]. beta-glucuronidase reaction product export Losartan, no gene assigned.
- H+ [extracellular space] + L-lysine [extracellular space] <=> H+ [cytosol] + L-lysine [cytosol]. L-lysine reversible transport via proton symport, encoded by 1309806.3.133_25.peg.
- H+ [extracellular space] + L-lactate [extracellular space] <=> H+ [cytosol] + L-lactate [cytosol]. L-Lactate Reversible Transport via Proton Symport, no gene assigned.
- ATP [cytosol] + H2O [cytosol] + Maltohexaose [extracellular space] => ADP [cytosol] + H+ [cytosol] + Maltohexaose [cytosol] + phosphate [cytosol]. maltohexaose transport via ABC system, encoded by BSA_RS07495 or BSA_RS07500 or BSA_RS07490.
- ATP [cytosol] + H2O [cytosol] + maltotriose [extracellular space] => ADP [cytosol] + H+ [cytosol] + maltotriose [cytosol] + phosphate [cytosol]. Maltotriose transport via ABC system (EC 3.6.3), encoded by BSA_RS07490 and BSA_RS07500 and unknown gene and BSA_RS07495.
- ATP [cytosol] + H2O [cytosol] + Maltose [extracellular space] => ADP [cytosol] + H+ [cytosol] + Maltose [cytosol] + phosphate [cytosol]. maltose transport via ABC system (EC 3.6.3.19), encoded by BSA_RS09560 or (BSA_RS07490 and BSA_RS07500 and BSA_RS07495).
- Maltose [extracellular space] + Phosphoenolpyruvate [cytosol] => Maltose 6-phosphate [cytosol] + Pyruvate [cytosol]. maltose transport via PEP:Pyr PTS, encoded by unknown gene and BSA_RS09735 and BSA_RS09735 and BSA_RS04465.
- D-Mannose [extracellular space] + Phosphoenolpyruvate [cytosol] => D-Mannose 6-phosphate [cytosol] + Pyruvate [cytosol]. D-mannose transport via PEP:Pyr PTS, encoded by (BSA_RS09680 or BSA_RS02160) or (BSA_RS02170 and BSA_RS02165 and BSA_RS04465 and BSA_RS02170 and unknown gene).
- Midazolam-Glucuronide [extracellular space] => Midazolam-Glucuronide [cytosol]. transport of D-Glucuronate Midazolam-glucuronide, encoded by 1309806.3.696_58.peg.
- Midazolam Glucuronide [extracellular space] => Midazolam Glucuronide [cytosol]. transport of D-Glucuronate Midazolam Glucuronide, encoded by 1309806.3.696_58.peg.
- Midazolam [cytosol] => Midazolam [extracellular space]. beta-glucuronidase reaction product export Midazolam, no gene assigned.
- ATP [cytosol] + H2O [cytosol] + L-methionyl-L-alanine [extracellular space] => ADP [cytosol] + H+ [cytosol] + L-methionyl-L-alanine [cytosol] + phosphate [cytosol]. L-methionyl-L-alanine transport via ABC system, encoded by BSA_RS01000 or (BSA_RS00990 or BSA_RS07830) or (BSA_RS00995 or BSA_RS07825) or (BSA_RS05155 or BSA_RS00980).
- ATP [cytosol] + H2O [cytosol] + D-Methionine [extracellular space] => ADP [cytosol] + H+ [cytosol] + D-Methionine [cytosol] + phosphate [cytosol]. D-methionine transport via ABC system, encoded by (BSA_RS05115 or BSA_RS04240 or BSA_RS08385) and unknown gene and (BSA_RS08370 or BSA_RS04235).
- ATP [cytosol] + H2O [cytosol] + L-Methionine Sulfoxide [extracellular space] => ADP [cytosol] + H+ [cytosol] + L-Methionine Sulfoxide [cytosol] + phosphate [cytosol]. L-methionine S-oxide transport via ABC system, encoded by (BSA_RS08370 or BSA_RS04235) and unknown gene and (BSA_RS05115 or BSA_RS04240 or BSA_RS08385).
- ATP [cytosol] + H2O [cytosol] + L-methionine-R-sulfoxide [extracellular space] => ADP [cytosol] + H+ [cytosol] + L-methionine-R-sulfoxide [cytosol] + phosphate [cytosol]. L-methionine R-oxide transport via ABC system, encoded by (BSA_RS04240 or BSA_RS05115 or BSA_RS08385) and unknown gene and (BSA_RS08370 or BSA_RS04235).
- ATP [cytosol] + H2O [cytosol] + L-methionine [extracellular space] => ADP [cytosol] + H+ [cytosol] + L-methionine [cytosol] + phosphate [cytosol]. L-methionine transport via ABC system, encoded by 1309806.3.1597_28.peg or 1309806.3.1598_27.peg or 1309806.3.1599_26.peg or 1309806.3.1604_23.peg or 1309806.3.263_23.peg or 1309806.3.281_23.peg.
- Misonidazole Glucuronide [extracellular space] => Misonidazole Glucuronide [cytosol]. transport of D-Glucuronate Misonidazole Glucuronide, encoded by 1309806.3.696_58.peg.
- Misonidazole [cytosol] => Misonidazole [extracellular space]. beta-glucuronidase reaction product export Misonidazole, no gene assigned.
- Menaquinone 7 [extracellular space] => Menaquinone 7 [cytosol]. Menaquinone secretion (menaquinone 7), no gene assigned.
- D-Mannitol [extracellular space] + Phosphoenolpyruvate [cytosol] => D-Mannitol 1-phosphate [cytosol] + Pyruvate [cytosol]. mannitol transport via PEP:Pyr PTS, encoded by BSA_RS04465 and unknown genes.
- ATP [cytosol] + H2O [cytosol] + Mn2+ [extracellular space] => ADP [cytosol] + H+ [cytosol] + Mn2+ [cytosol] + phosphate [cytosol]. manganese transport via ABC system (EC 3.6.3.35), encoded by BSA_RS07895 and unknown gene and BSA_RS07890 and BSA_RS07900.
- H+ [extracellular space] + Mn2+ [extracellular space] => H+ [cytosol] + Mn2+ [cytosol]. manganese transport in via proton symport, encoded by BSA_RS04090.
- Morphine 3-Glucuronide [extracellular space] => Morphine 3-Glucuronide [cytosol]. transport of D-Glucuronate Morphine 3-Glucuronide, encoded by 1309806.3.696_58.peg.
- Morphine 6-Glucuronide [extracellular space] => Morphine 6-Glucuronide [cytosol]. transport of D-Glucuronate Morphine 6-Glucuronide, encoded by 1309806.3.696_58.peg.
- Morphine [cytosol] => Morphine [extracellular space]. beta-glucuronidase reaction product export Morphine, no gene assigned.
- Metronidazole Beta-D-Glucuronide [extracellular space] => Metronidazole Beta-D-Glucuronide [cytosol]. transport of D-Glucuronate Metronidazole Beta-D-Glucuronide, encoded by 1309806.3.696_58.peg.
- Metronidazole [cytosol] => Metronidazole [extracellular space]. beta-glucuronidase reaction product export Metronidazole, no gene assigned.
- ATP [cytosol] + H2O [cytosol] + Nicotinate [extracellular space] => ADP [cytosol] + H+ [cytosol] + Nicotinate [cytosol] + phosphate [cytosol]. Nicotinic acid transport in via ABC transporter, encoded by 1309806.3.1569.peg.
- H+ [extracellular space] + Sodium [cytosol] <=> H+ [cytosol] + Sodium [extracellular space]. Sodium Proton Antiporter (H:Na Is 1:1), encoded by (BSA_RS09385 or BSA_RS05030) or ((BSA_RS09385 or BSA_RS05030) and unknown gene).
- Ammonium [extracellular space] <=> Ammonium [cytosol]. Transport of Ammonium ion (EC 3.2.1.18), no gene assigned.
- Nisoldipine (M5) Glucuronide [extracellular space] => Nisoldipine (M5) Glucuronide [cytosol]. transport of D-Glucuronate Nisoldipine (M5) Glucuronide, encoded by 1309806.3.696_58.peg.
- Nisoldipine (M5) [cytosol] => Nisoldipine (M5) [extracellular space]. beta-glucuronidase reaction product export Nisoldipine (M5), no gene assigned.
- Norverapamil Glucuronide [extracellular space] => Norverapamil Glucuronide [cytosol]. transport of D-Glucuronate Norverapamil Glucuronide, encoded by 1309806.3.696_58.peg.
- Norverapamil [cytosol] => Norverapamil [extracellular space]. beta-glucuronidase reaction product export Norverapamil, no gene assigned.